Biosynthesis of amino acids - Candidatus Ruthia endofausta
KEGG pathway reo01230
Organism: Candidatus Ruthia endofausta (Prokaryotes > Bacteria > other Gammaproteobacteria > Ruthturnera)
Derived from the reference map by orthology, which does not show that the pathway is active here.
Class: Pathway map

[Lysine biosynthesis, succinyl-DAP pathway, aspartate => lysine (module M00016, complete in this genome)]
1. L-Aspartate => 4-Phospho-L-aspartate. ATP + L-Aspartate <=> ADP + 4-Phospho-L-aspartate (R00480, EC 2.7.2.4). Catalysed by aspartate kinase: HUE58_02770.
2. 4-Phospho-L-aspartate => L-Aspartate 4-semialdehyde. L-Aspartate 4-semialdehyde + Orthophosphate + NADP+ <=> 4-Phospho-L-aspartate + NADPH + H+ (R02291, EC 1.2.1.11). Catalysed by aspartate-semialdehyde dehydrogenase: HUE58_04770.
3. L-Aspartate 4-semialdehyde => (2S,4S)-4-Hydroxy-2,3,4,5-tetrahydrodipicolinate. L-Aspartate 4-semialdehyde + Pyruvate <=> (2S,4S)-4-Hydroxy-2,3,4,5-tetrahydrodipicolinate + H2O (R10147, EC 4.3.3.7). Catalysed by 4-hydroxy-tetrahydrodipicolinate synthase: HUE58_00825.
4. (2S,4S)-4-Hydroxy-2,3,4,5-tetrahydrodipicolinate => 2,3,4,5-Tetrahydrodipicolinate. 2,3,4,5-Tetrahydrodipicolinate + NAD+ + H2O <=> (2S,4S)-4-Hydroxy-2,3,4,5-tetrahydrodipicolinate + NADH + H+ (R04198, EC 1.17.1.8). Catalysed by 4-hydroxy-tetrahydrodipicolinate reductase: HUE58_04090. Alternatively: 2,3,4,5-Tetrahydrodipicolinate + NADP+ + H2O <=> (2S,4S)-4-Hydroxy-2,3,4,5-tetrahydrodipicolinate + NADPH + H+ (R04199, EC 1.17.1.8). Catalysed by 4-hydroxy-tetrahydrodipicolinate reductase: HUE58_04090.
5. 2,3,4,5-Tetrahydrodipicolinate => N-Succinyl-2-L-amino-6-oxoheptanedioate. Succinyl-CoA + 2,3,4,5-Tetrahydrodipicolinate + H2O <=> CoA + N-Succinyl-2-L-amino-6-oxoheptanedioate (R04365, EC 2.3.1.117). Catalysed by 2,3,4,5-tetrahydropyridine-2,6-dicarboxylate N-succinyltransferase: dapD (HUE58_06120).
6. N-Succinyl-2-L-amino-6-oxoheptanedioate => N-Succinyl-LL-2,6-diaminoheptanedioate. N-Succinyl-LL-2,6-diaminoheptanedioate + 2-Oxoglutarate <=> N-Succinyl-2-L-amino-6-oxoheptanedioate + L-Glutamate (R04475, EC 2.6.1.17). Catalysed by acetylornithine/N-succinyldiaminopimelate aminotransferase: HUE58_01845.
7. N-Succinyl-LL-2,6-diaminoheptanedioate => LL-2,6-Diaminoheptanedioate. N-Succinyl-LL-2,6-diaminoheptanedioate + H2O <=> Succinate + LL-2,6-Diaminoheptanedioate (R02734, EC 3.5.1.18). Catalysed by succinyl-diaminopimelate desuccinylase: dapE (HUE58_00800).
8. LL-2,6-Diaminoheptanedioate <=> meso-2,6-Diaminoheptanedioate (R02735, EC 5.1.1.7). Catalysed by diaminopimelate epimerase: dapF (HUE58_02560).
9. meso-2,6-Diaminoheptanedioate => L-Lysine. meso-2,6-Diaminoheptanedioate <=> L-Lysine + CO2 (R00451, EC 4.1.1.20). Catalysed by diaminopimelate decarboxylase: lysA (HUE58_06330).

[Histidine biosynthesis, PRPP => histidine (module M00026, complete in this genome)]
1. 5-Phospho-alpha-D-ribose 1-diphosphate => 1-(5-Phospho-D-ribosyl)-ATP. 1-(5-Phospho-D-ribosyl)-ATP + Diphosphate <=> ATP + 5-Phospho-alpha-D-ribose 1-diphosphate (R01071, EC 2.4.2.17). Catalysed by ATP phosphoribosyltransferase: HUE58_02895; ATP phosphoribosyltransferase regulatory subunit: HUE58_02425.
2. 1-(5-Phospho-D-ribosyl)-ATP => Phosphoribosyl-AMP. 1-(5-Phospho-D-ribosyl)-ATP + H2O <=> Phosphoribosyl-AMP + Diphosphate (R04035, EC 3.6.1.31). Catalysed by phosphoribosyl-ATP pyrophosphohydrolase: HUE58_00880.
3. Phosphoribosyl-AMP => 5-(5-Phospho-D-ribosylaminoformimino)-1-(5-phosphoribosyl)-imidazole-4-carboxamide. Phosphoribosyl-AMP + H2O <=> 5-(5-Phospho-D-ribosylaminoformimino)-1-(5-phosphoribosyl)-imidazole-4-carboxamide (R04037, EC 3.5.4.19). Catalysed by phosphoribosyl-AMP cyclohydrolase: hisI (HUE58_00885).
4. 5-(5-Phospho-D-ribosylaminoformimino)-1-(5-phosphoribosyl)-imidazole-4-carboxamide <=> N-(5'-Phospho-D-1'-ribulosylformimino)-5-amino-1-(5''-phospho-D-ribosyl)-4-imidazolecarboxamide (R04640, EC 5.3.1.16). Catalysed by phosphoribosylformimino-5-aminoimidazole carboxamide ribotide isomerase: hisA (HUE58_04930).
5. N-(5'-Phospho-D-1'-ribulosylformimino)-5-amino-1-(5''-phospho-D-ribosyl)-4-imidazolecarboxamide => D-erythro-1-(Imidazol-4-yl)glycerol 3-phosphate. N-(5'-Phospho-D-1'-ribulosylformimino)-5-amino-1-(5''-phospho-D-ribosyl)-4-imidazolecarboxamide + L-Glutamine <=> D-erythro-1-(Imidazol-4-yl)glycerol 3-phosphate + 1-(5'-Phosphoribosyl)-5-amino-4-imidazolecarboxamide + L-Glutamate (R04558, EC 4.3.2.10). Catalysed by imidazole glycerol-phosphate synthase subunit HisF: hisF (HUE58_05780); imidazole glycerol-phosphate synthase subunit HisH: hisH (HUE58_04760).
6. D-erythro-1-(Imidazol-4-yl)glycerol 3-phosphate => 3-(Imidazol-4-yl)-2-oxopropyl phosphate. D-erythro-1-(Imidazol-4-yl)glycerol 3-phosphate <=> 3-(Imidazol-4-yl)-2-oxopropyl phosphate + H2O (R03457, EC 4.2.1.19). Catalysed by imidazoleglycerol-phosphate dehydratase: hisB (HUE58_04765).
7. 3-(Imidazol-4-yl)-2-oxopropyl phosphate => L-Histidinol phosphate. L-Histidinol phosphate + 2-Oxoglutarate <=> 3-(Imidazol-4-yl)-2-oxopropyl phosphate + L-Glutamate (R03243, EC 2.6.1.9). Catalysed by histidinol-phosphate aminotransferase: HUE58_03035, HUE58_04780.
8. L-Histidinol phosphate => L-Histidinol. L-Histidinol phosphate + H2O <=> L-Histidinol + Orthophosphate (R03013, EC 3.1.3.15). Catalysed by histidinol-phosphatase: HUE58_00475.
9. L-Histidinol => L-Histidinal. L-Histidinol + NAD+ <=> L-Histidinal + NADH + H+ (R03012, EC 1.1.1.23). Catalysed by histidinol dehydrogenase: hisD (HUE58_02900).
10. L-Histidinal => L-Histidine. L-Histidinal + H2O + NAD+ <=> L-Histidine + NADH + H+ (R01163, EC 1.1.1.23). Catalysed by histidinol dehydrogenase: hisD.

[Tryptophan biosynthesis, chorismate => tryptophan (module M00023, complete in this genome)]
1. Chorismate => Anthranilate. Chorismate + Ammonia <=> Anthranilate + Pyruvate + H2O (R00985, EC 4.1.3.27). Catalysed by anthranilate synthase component I: HUE58_00060; anthranilate synthase component II: HUE58_04660. Alternatively: Chorismate + L-Glutamine <=> Anthranilate + Pyruvate + L-Glutamate (R00986, EC 4.1.3.27). Catalysed by anthranilate synthase component I: HUE58_00060; anthranilate synthase component II: HUE58_04660.
2. Anthranilate => N-(5-Phospho-D-ribosyl)anthranilate. N-(5-Phospho-D-ribosyl)anthranilate + Diphosphate <=> Anthranilate + 5-Phospho-alpha-D-ribose 1-diphosphate (R01073, EC 2.4.2.18). Catalysed by anthranilate phosphoribosyltransferase: trpD (HUE58_06385).
3. N-(5-Phospho-D-ribosyl)anthranilate <=> 1-(2-Carboxyphenylamino)-1-deoxy-D-ribulose 5-phosphate (R03509, EC 5.3.1.24). Catalysed by phosphoribosylanthranilate isomerase: HUE58_05360.
4. 1-(2-Carboxyphenylamino)-1-deoxy-D-ribulose 5-phosphate => Indoleglycerol phosphate. 1-(2-Carboxyphenylamino)-1-deoxy-D-ribulose 5-phosphate <=> Indoleglycerol phosphate + CO2 + H2O (R03508, EC 4.1.1.48). Catalysed by indole-3-glycerol phosphate synthase: trpC (HUE58_04135).
5. Indoleglycerol phosphate => L-Tryptophan. L-Serine + Indoleglycerol phosphate <=> L-Tryptophan + D-Glyceraldehyde 3-phosphate + H2O (R02722, EC 4.2.1.20). Catalysed by tryptophan synthase alpha chain: HUE58_05310; tryptophan synthase beta chain: trpB (HUE58_05350).

[Glycolysis, core module involving three-carbon compounds (module M00002, complete in this genome)]
1. Glycerone phosphate <=> D-Glyceraldehyde 3-phosphate. D-Glyceraldehyde 3-phosphate <=> Glycerone phosphate (R01015, EC 5.3.1.1). Catalysed by triosephosphate isomerase (TIM): HUE58_05625.
2. D-Glyceraldehyde 3-phosphate <=> 3-Phospho-D-glyceroyl phosphate. D-Glyceraldehyde 3-phosphate + Orthophosphate + NAD+ <=> 3-Phospho-D-glyceroyl phosphate + NADH + H+ (R01061, EC 1.2.1.12). Catalysed by glyceraldehyde 3-phosphate dehydrogenase (phosphorylating): gap (HUE58_06065).
3. 3-Phospho-D-glyceroyl phosphate <=> 3-Phospho-D-glycerate. ATP + 3-Phospho-D-glycerate <=> ADP + 3-Phospho-D-glyceroyl phosphate (R01512, EC 2.7.2.3). Catalysed by phosphoglycerate kinase: HUE58_06075.
4. 3-Phospho-D-glycerate <=> 2-Phospho-D-glycerate. 2-Phospho-D-glycerate <=> 3-Phospho-D-glycerate (R01518, EC 5.4.2.12). Catalysed by 2,3-bisphosphoglycerate-independent phosphoglycerate mutase: HUE58_05565.
5. 2-Phospho-D-glycerate <=> Phosphoenolpyruvate. 2-Phospho-D-glycerate <=> Phosphoenolpyruvate + H2O (R00658, EC 4.2.1.11). Catalysed by enolase 1/2/3: eno (HUE58_01250).
6. Phosphoenolpyruvate => Pyruvate. ATP + Pyruvate <=> ADP + Phosphoenolpyruvate (R00200, EC 2.7.1.40). Catalysed by pyruvate kinase: pyk (HUE58_06080).

[Ornithine biosynthesis, glutamate => ornithine (module M00028, complete in this genome)]
1. L-Glutamate => N-Acetyl-L-glutamate. Acetyl-CoA + L-Glutamate <=> CoA + N-Acetyl-L-glutamate (R00259, EC 2.3.1.1). Catalysed by amino-acid N-acetyltransferase: HUE58_02405; glutamate N-acetyltransferase / amino-acid N-acetyltransferase: argJ (HUE58_03490).
2. N-Acetyl-L-glutamate => N-Acetyl-L-glutamate 5-phosphate. ATP + N-Acetyl-L-glutamate <=> ADP + N-Acetyl-L-glutamate 5-phosphate (R02649, EC 2.7.2.8). Catalysed by acetylglutamate kinase: argB (HUE58_00530).
3. N-Acetyl-L-glutamate 5-phosphate => N-Acetyl-L-glutamate 5-semialdehyde. N-Acetyl-L-glutamate 5-semialdehyde + Orthophosphate + NADP+ <=> N-Acetyl-L-glutamate 5-phosphate + NADPH + H+ (R03443, EC 1.2.1.38). Catalysed by N-acetyl-gamma-glutamyl-phosphate reductase: HUE58_05515.
4. N-Acetyl-L-glutamate 5-semialdehyde => N-Acetylornithine. N-Acetylornithine + 2-Oxoglutarate <=> N-Acetyl-L-glutamate 5-semialdehyde + L-Glutamate (R02283, EC 2.6.1.11). Catalysed by acetylornithine/N-succinyldiaminopimelate aminotransferase: HUE58_01845.
5. N-Acetylornithine => L-Ornithine. N-Acetylornithine + L-Glutamate <=> L-Ornithine + N-Acetyl-L-glutamate (R02282, EC 2.3.1.35). Catalysed by glutamate N-acetyltransferase / amino-acid N-acetyltransferase: argJ.

[Citrate cycle, first carbon oxidation, oxaloacetate => 2-oxoglutarate (module M00010, complete in this genome)]
1. Oxaloacetate + Acetyl-CoA => Citrate. Citrate + CoA <=> Acetyl-CoA + H2O + Oxaloacetate (R00351, EC 2.3.3.5). Catalysed by 2-methylcitrate synthase: HUE58_05530.
2. Citrate => Isocitrate. Citrate <=> cis-Aconitate + H2O (R01325, EC 4.2.1.3). Catalysed by aconitate hydratase 2 / 2-methylisocitrate dehydratase: acnB (HUE58_05055). Then: Isocitrate <=> cis-Aconitate + H2O (R01900, EC 4.2.1.3). Catalysed by aconitate hydratase 2 / 2-methylisocitrate dehydratase: acnB. Alternatively: Citrate <=> Isocitrate (R01324, EC 4.2.1.3). Catalysed by aconitate hydratase 2 / 2-methylisocitrate dehydratase: acnB.
3. Isocitrate => 2-Oxoglutarate. Isocitrate + NADP+ <=> Oxalosuccinate + NADPH + H+ (R01899, EC 1.1.1.42). Catalysed by isocitrate dehydrogenase: icd (HUE58_01645). Then: Oxalosuccinate <=> 2-Oxoglutarate + CO2 (R00268, EC 1.1.1.42). Catalysed by isocitrate dehydrogenase: icd. Alternatively: Isocitrate + NADP+ <=> 2-Oxoglutarate + CO2 + NADPH + H+ (R00267, EC 1.1.1.42). Catalysed by isocitrate dehydrogenase: icd.

[Proline biosynthesis, glutamate => proline (module M00015, complete in this genome)]
1. L-Glutamate => L-Glutamyl 5-phosphate. ATP + L-Glutamate <=> ADP + L-Glutamyl 5-phosphate (R00239, EC 2.7.2.11). Catalysed by glutamate 5-kinase: proB (HUE58_01590).
2. L-Glutamyl 5-phosphate => L-Glutamate 5-semialdehyde. L-Glutamate 5-semialdehyde + Orthophosphate + NADP+ <=> L-Glutamyl 5-phosphate + NADPH + H+ (R03313, EC 1.2.1.41). Catalysed by glutamate-5-semialdehyde dehydrogenase: HUE58_06520.
3. L-Glutamate 5-semialdehyde => (S)-1-Pyrroline-5-carboxylate. L-Glutamate 5-semialdehyde <=> (S)-1-Pyrroline-5-carboxylate + H2O (R03314). Non-enzymatic.
4. (S)-1-Pyrroline-5-carboxylate => L-Proline. L-Proline + NADP+ <=> (S)-1-Pyrroline-5-carboxylate + NADPH + H+ (R01251, EC 1.5.1.2). Catalysed by pyrroline-5-carboxylate reductase: HUE58_06405.

[Arginine biosynthesis, ornithine => arginine (module M00844, complete in this genome)]
1. Carbamoyl phosphate + L-Ornithine => L-Citrulline. Carbamoyl phosphate + L-Ornithine <=> Orthophosphate + L-Citrulline (R01398, EC 2.1.3.3). Catalysed by ornithine carbamoyltransferase: argF (HUE58_01840).
2. L-Citrulline + L-Aspartate => N-(L-Arginino)succinate. ATP + L-Citrulline + L-Aspartate <=> AMP + Diphosphate + N-(L-Arginino)succinate (R01954, EC 6.3.4.5). Catalysed by argininosuccinate synthase: HUE58_06640.
3. N-(L-Arginino)succinate => L-Arginine + Fumarate. N-(L-Arginino)succinate <=> Fumarate + L-Arginine (R01086, EC 4.3.2.1). Catalysed by argininosuccinate lyase: argH (HUE58_00205).

[Valine/isoleucine biosynthesis, pyruvate => valine / 2-oxobutanoate => isoleucine (module M00019, partly present)]
1. Pyruvate => (S)-2-Acetolactate. (S)-2-Acetolactate + CO2 <=> 2 Pyruvate (R00226, EC 2.2.1.6). Catalysed by acetolactate synthase I/II/III large subunit: ilvB (HUE58_01805).
2. (S)-2-Acetolactate <=> 3-Hydroxy-3-methyl-2-oxobutanoic acid (R05071, EC 1.1.1.86). Catalysed by ketol-acid reductoisomerase: ilvC (HUE58_01815).
3. 3-Hydroxy-3-methyl-2-oxobutanoic acid => (R)-2,3-Dihydroxy-3-methylbutanoate. (R)-2,3-Dihydroxy-3-methylbutanoate + NADP+ <=> 3-Hydroxy-3-methyl-2-oxobutanoic acid + NADPH + H+ (R04440, EC 1.1.1.86). Catalysed by ketol-acid reductoisomerase: ilvC.
* Alternative to steps 2-3: (S)-2-Acetolactate => (R)-2,3-Dihydroxy-3-methylbutanoate. (R)-2,3-Dihydroxy-3-methylbutanoate + NADP+ <=> (S)-2-Acetolactate + NADPH + H+ (R04439, EC 1.1.1.86). Catalysed by ketol-acid reductoisomerase: ilvC.
4. (R)-2,3-Dihydroxy-3-methylbutanoate => 3-Methyl-2-oxobutanoic acid. (R)-2,3-Dihydroxy-3-methylbutanoate <=> 3-Methyl-2-oxobutanoic acid + H2O (R04441, EC 4.2.1.9). Catalysed by dihydroxy-acid dehydratase: ilvD (HUE58_02410).
5. 3-Methyl-2-oxobutanoic acid <=> L-Valine. L-Valine + 2-Oxoglutarate <=> 3-Methyl-2-oxobutanoic acid + L-Glutamate (R01214, EC 2.6.1.42). Catalysed by branched-chain amino acid aminotransferase: HUE58_02765.
6. New starting compound: 2-Oxobutanoate => (S)-2-Aceto-2-hydroxybutanoate. Pyruvate + 2-Oxobutanoate <=> (S)-2-Aceto-2-hydroxybutanoate + CO2 (R08648, EC 2.2.1.6). Catalysed by acetolactate synthase I/II/III large subunit: ilvB.
7. (S)-2-Aceto-2-hydroxybutanoate <=> (R)-3-Hydroxy-3-methyl-2-oxopentanoate (R05069, EC 1.1.1.86). Catalysed by ketol-acid reductoisomerase: ilvC.
8. (R)-3-Hydroxy-3-methyl-2-oxopentanoate => (R)-2,3-Dihydroxy-3-methylpentanoate. (R)-2,3-Dihydroxy-3-methylpentanoate + NADP+ <=> (R)-3-Hydroxy-3-methyl-2-oxopentanoate + NADPH + H+ (R05068, EC 1.1.1.86). Catalysed by ketol-acid reductoisomerase: ilvC.
9. (R)-2,3-Dihydroxy-3-methylpentanoate => (S)-3-Methyl-2-oxopentanoic acid. (R)-2,3-Dihydroxy-3-methylpentanoate <=> (S)-3-Methyl-2-oxopentanoic acid + H2O (R05070, EC 4.2.1.9). Catalysed by dihydroxy-acid dehydratase: ilvD.
10. (S)-3-Methyl-2-oxopentanoic acid <=> L-Isoleucine. L-Isoleucine + 2-Oxoglutarate <=> (S)-3-Methyl-2-oxopentanoic acid + L-Glutamate (R02199, EC 2.6.1.42). Catalysed by branched-chain amino acid aminotransferase: HUE58_02765.

[Shikimate pathway, phosphoenolpyruvate + erythrose-4P => chorismate (module M00022, partly present)]
1. Phosphoenolpyruvate + D-Erythrose 4-phosphate => 2-Dehydro-3-deoxy-D-arabino-heptonate 7-phosphate. Phosphoenolpyruvate + D-Erythrose 4-phosphate + H2O <=> 2-Dehydro-3-deoxy-D-arabino-heptonate 7-phosphate + Orthophosphate (R01826, EC 2.5.1.54). Catalysed by 3-deoxy-7-phosphoheptulonate synthase: HUE58_00980.
2. 2-Dehydro-3-deoxy-D-arabino-heptonate 7-phosphate => 3-Dehydroquinate. 2-Dehydro-3-deoxy-D-arabino-heptonate 7-phosphate <=> 3-Dehydroquinate + Orthophosphate (R03083, EC 4.2.3.4). Catalysed by 3-dehydroquinate synthase: HUE58_01205.
3. 3-Dehydroquinate => 3-Dehydroshikimate. 3-Dehydroquinate <=> 3-Dehydroshikimate + H2O (R03084, EC 4.2.1.10). Catalysed by 3-dehydroquinate dehydratase II: aroQ (HUE58_05500).
4. 3-Dehydroshikimate => Shikimate. Shikimate + NADP+ <=> 3-Dehydroshikimate + NADPH + H+ (R02413, EC 1.1.1.25). Catalysed by shikimate dehydrogenase: aroE (HUE58_01755).
5. Shikimate => Shikimate 3-phosphate. ATP + Shikimate <=> ADP + Shikimate 3-phosphate (R02412, EC 2.7.1.71). Catalysed by shikimate kinase: HUE58_02755.
6. Shikimate 3-phosphate => 5-O-(1-Carboxyvinyl)-3-phosphoshikimate. Reaction R03460. No gene is listed for this step.
7. 5-O-(1-Carboxyvinyl)-3-phosphoshikimate => Chorismate. 5-O-(1-Carboxyvinyl)-3-phosphoshikimate <=> Chorismate + Orthophosphate (R01714, EC 4.2.3.5). Catalysed by chorismate synthase: aroC (HUE58_01710).

[Methionine biosynthesis, aspartate => homoserine => methionine (module M00017, partly present)]
1. L-Aspartate => 4-Phospho-L-aspartate. Reaction R00480 (HUE58_02770), as in step 1 of module M00016.
2. 4-Phospho-L-aspartate => L-Aspartate 4-semialdehyde. Reaction R02291 (HUE58_04770), as in step 2 of module M00016.
3. L-Aspartate 4-semialdehyde => L-Homoserine. L-Homoserine + NAD+ <=> L-Aspartate 4-semialdehyde + NADH + H+ (R01773, EC 1.1.1.3). Catalysed by homoserine dehydrogenase: HUE58_00285. Alternatively: L-Homoserine + NADP+ <=> L-Aspartate 4-semialdehyde + NADPH + H+ (R01775, EC 1.1.1.3). Catalysed by homoserine dehydrogenase: HUE58_00285.
4. L-Homoserine => O-Succinyl-L-homoserine. Succinyl-CoA + L-Homoserine <=> CoA + O-Succinyl-L-homoserine (R01777, EC 2.3.1.46). Catalysed by homoserine O-succinyltransferase/O-acetyltransferase: HUE58_05725.
5. O-Succinyl-L-homoserine => L-Cystathionine. Reaction R03260. No gene is listed for this step.
6. From the product of step 3: L-Homoserine => O-Phospho-L-homoserine. Reaction R01771. No gene is listed for this step.
7. O-Phospho-L-homoserine => L-Cystathionine. Reaction R13363. No gene is listed for this step.
8. L-Cystathionine => L-Homocysteine. Reaction R01286. No gene is listed for this step.
9. L-Homocysteine => L-Methionine. 5-Methyltetrahydropteroyltri-L-glutamate + L-Homocysteine <=> Tetrahydropteroyltri-L-glutamate + L-Methionine (R04405, EC 2.1.1.14). Catalysed by 5-methyltetrahydropteroyltriglutamate--homocysteine methyltransferase: metE (HUE58_05020).

[Pentose phosphate pathway, non-oxidative phase, fructose-6P => ribose-5P (module M00007, partly present)]
1. D-Fructose 6-phosphate + D-Glyceraldehyde 3-phosphate <=> D-Erythrose 4-phosphate + D-Xylulose 5-phosphate (R01067, EC 2.2.1.1). Catalysed by transketolase: tkt (HUE58_06060).
2. D-Erythrose 4-phosphate + D-Fructose 6-phosphate <=> Sedoheptulose 7-phosphate + D-Glyceraldehyde 3-phosphate. Reaction R08575. No gene is listed for this step.
3. Sedoheptulose 7-phosphate + D-Glyceraldehyde 3-phosphate <=> D-Ribose 5-phosphate + D-Xylulose 5-phosphate (R01641, EC 2.2.1.1). Catalysed by transketolase: tkt.
4. D-Xylulose 5-phosphate <=> D-Ribulose 5-phosphate. D-Ribulose 5-phosphate <=> D-Xylulose 5-phosphate (R01529, EC 5.1.3.1). Catalysed by ribulose-phosphate 3-epimerase: rpe (HUE58_05570).
5. D-Ribulose 5-phosphate <=> D-Ribose 5-phosphate. D-Ribose 5-phosphate <=> D-Ribulose 5-phosphate (R01056, EC 5.3.1.6). Catalysed by ribose 5-phosphate isomerase A: rpiA (HUE58_00495).

[Isoleucine biosynthesis, pyruvate => 2-oxobutanoate (module M00535, partly present)]
1. Pyruvate => (R)-2-Methylmalate. Reaction R07399. No gene is listed for this step.
2. (R)-2-Methylmalate => 2-Methylmaleate. (R)-2-Methylmalate <=> 2-Methylmaleate + H2O (R03896, EC 4.2.1.35). Catalysed by 3-isopropylmalate/(R)-2-methylmalate dehydratase large subunit: leuC (HUE58_01350); 3-isopropylmalate/(R)-2-methylmalate dehydratase small subunit: leuD (HUE58_01345).
3. 2-Methylmaleate => D-erythro-3-Methylmalate. 2-Methylmaleate + H2O <=> D-erythro-3-Methylmalate (R03898, EC 4.2.1.35). Catalysed by 3-isopropylmalate/(R)-2-methylmalate dehydratase large subunit: leuC; 3-isopropylmalate/(R)-2-methylmalate dehydratase small subunit: leuD.
4. D-erythro-3-Methylmalate => 2-Oxobutanoate. 2-Oxobutanoate + CO2 + NADH + H+ <=> D-erythro-3-Methylmalate + NAD+ (R00994, EC 1.1.1.85). Catalysed by 3-isopropylmalate dehydrogenase: leuB (HUE58_06290).

[Serine biosynthesis, glycerate-3P => serine (module M00020, partly present)]
1. 3-Phospho-D-glycerate <=> 3-Phosphonooxypyruvate. Reaction R01513. No gene is listed for this step.
2. 3-Phosphonooxypyruvate <=> O-Phospho-L-serine. O-Phospho-L-serine + 2-Oxoglutarate <=> 3-Phosphonooxypyruvate + L-Glutamate (R04173, EC 2.6.1.52). Catalysed by phosphoserine aminotransferase: serC (HUE58_03050).
3. O-Phospho-L-serine => L-Serine. O-Phospho-L-serine + H2O <=> L-Serine + Orthophosphate (R00582, EC 3.1.3.3). Catalysed by phosphoserine phosphatase: serB (HUE58_00785).

[Formaldehyde assimilation, ribulose monophosphate pathway (module M00345, partly present)]
1. D-Ribulose 5-phosphate + Formaldehyde <=> D-arabino-Hex-3-ulose 6-phosphate. Reaction R05338. No gene is listed for this step.
2. D-arabino-Hex-3-ulose 6-phosphate <=> D-Fructose 6-phosphate. Reaction R05339. No gene is listed for this step.
3. D-Fructose 6-phosphate <=> D-Fructose 1,6-bisphosphate. ATP + D-Fructose 6-phosphate <=> ADP + D-Fructose 1,6-bisphosphate (R00756, EC 2.7.1.11). Catalysed by ATP-dependent phosphofructokinase / diphosphate-dependent phosphofructokinase: HUE58_06230.
4. D-Fructose 1,6-bisphosphate <=> D-Glyceraldehyde 3-phosphate. D-Fructose 1,6-bisphosphate <=> Glycerone phosphate + D-Glyceraldehyde 3-phosphate (R01068, EC 4.1.2.13). Catalysed by fructose-bisphosphate aldolase, class II: HUE58_06085.

[Further reactions]
* L-Methionine => S-Adenosyl-L-methionine. Orthophosphate + Diphosphate + S-Adenosyl-L-methionine <=> ATP + L-Methionine + H2O (R00177, EC 2.5.1.6). Catalysed by S-adenosylmethionine synthetase: HUE58_03635.
* O-Phospho-L-homoserine => L-Threonine. O-Phospho-L-homoserine + H2O <=> L-Threonine + Orthophosphate (R01466, EC 4.2.3.1). Catalysed by threonine synthase: HUE58_00280.
* Chorismate <=> Prephenate (R01715, EC 5.4.99.5). Catalysed by chorismate mutase / prephenate dehydratase: pheA (HUE58_03040).
* Prephenate => Phenylpyruvate. Prephenate <=> Phenylpyruvate + H2O + CO2 (R01373, EC 4.2.1.51). Catalysed by chorismate mutase / prephenate dehydratase: pheA.
* Phenylpyruvate => L-Phenylalanine. L-Phenylalanine + 2-Oxoglutarate <=> Phenylpyruvate + L-Glutamate (R00694, EC 2.6.1.1, 2.6.1.9). Catalysed by aspartate aminotransferase: HUE58_01695; histidinol-phosphate aminotransferase: HUE58_03035, HUE58_04780.
* 3-(4-Hydroxyphenyl)pyruvate => L-Tyrosine. L-Tyrosine + 2-Oxoglutarate <=> 3-(4-Hydroxyphenyl)pyruvate + L-Glutamate (R00734, EC 2.6.1.1, 2.6.1.9). Catalysed by aspartate aminotransferase: HUE58_01695; histidinol-phosphate aminotransferase: HUE58_03035, HUE58_04780.
* L-Arogenate => L-Phenylalanine. L-Arogenate <=> L-Phenylalanine + H2O + CO2 (R00691, EC 4.2.1.51). Catalysed by chorismate mutase / prephenate dehydratase: pheA.
* L-Serine => O-Acetyl-L-serine. L-Serine + Acetyl-CoA <=> O-Acetyl-L-serine + CoA (R00586, EC 2.3.1.30). Catalysed by serine O-acetyltransferase: cysE (HUE58_02725).
* D-Ribose 5-phosphate => 5-Phospho-alpha-D-ribose 1-diphosphate. ATP + D-Ribose 5-phosphate <=> AMP + 5-Phospho-alpha-D-ribose 1-diphosphate (R01049, EC 2.7.6.1). Catalysed by ribose-phosphate pyrophosphokinase: HUE58_06365.
* 3-Methyl-2-oxobutanoic acid => alpha-Isopropylmalate. alpha-Isopropylmalate + CoA <=> Acetyl-CoA + 3-Methyl-2-oxobutanoic acid + H2O (R01213, EC 2.3.3.13). Catalysed by 2-isopropylmalate synthase: HUE58_01825.
* alpha-Isopropylmalate => (2R,3S)-3-Isopropylmalate. (2R,3S)-3-Isopropylmalate <=> alpha-Isopropylmalate (R10170, EC 4.2.1.33). Catalysed by 3-isopropylmalate/(R)-2-methylmalate dehydratase large subunit: leuC; 3-isopropylmalate/(R)-2-methylmalate dehydratase small subunit: leuD.
* (2R,3S)-3-Isopropylmalate => 4-Methyl-2-oxopentanoate. (2R,3S)-3-Isopropylmalate + NAD+ <=> 4-Methyl-2-oxopentanoate + CO2 + NADH + H+ (R10052, EC 1.1.1.85). Catalysed by 3-isopropylmalate dehydrogenase: leuB.
* L-Aspartate <=> Oxaloacetate. L-Aspartate + 2-Oxoglutarate <=> Oxaloacetate + L-Glutamate (R00355, EC 2.6.1.1). Catalysed by aspartate aminotransferase: HUE58_01695.
* L-Aspartate => L-Asparagine. ATP + L-Aspartate + L-Glutamine + H2O <=> AMP + Diphosphate + L-Asparagine + L-Glutamate (R00578, EC 6.3.5.4). Catalysed by asparagine synthase (glutamine-hydrolysing): HUE58_01355.
* L-Glutamate => L-Glutamine. ATP + L-Glutamate + Ammonia <=> ADP + Orthophosphate + L-Glutamine (R00253, EC 6.3.1.2). Catalysed by glutamine synthetase: glnA (HUE58_02185).
* L-Glutamine => L-Glutamate. 2 L-Glutamate + NADP+ <=> L-Glutamine + 2-Oxoglutarate + NADPH + H+ (R00114, EC 1.4.1.13). Catalysed by glutamate synthase (NADPH) large chain: gltB (HUE58_05265); glutamate synthase (NADPH) small chain: HUE58_04375.
* Glycine <=> L-Serine. 5,10-Methylenetetrahydrofolate + Glycine + H2O <=> Tetrahydrofolate + L-Serine (R00945, EC 2.1.2.1). Catalysed by glycine hydroxymethyltransferase: HUE58_03080.
* (S)-1-Pyrroline-5-carboxylate => L-Proline. L-Proline + NAD+ <=> (S)-1-Pyrroline-5-carboxylate + NADH + H+ (R01248, EC 1.5.1.2). Catalysed by pyrroline-5-carboxylate reductase: HUE58_06405.
* O-Acetyl-L-serine => S-Sulfo-L-cysteine. O-Acetyl-L-serine + Thiosulfate <=> S-Sulfo-L-cysteine + Acetate (R03132, EC 2.5.1.144). Catalysed by S-sulfo-L-cysteine synthase (O-acetyl-L-serine-dependent): cysM (HUE58_00275).
* L-Histidinol => L-Histidine. L-Histidinol + 2 NAD+ + H2O <=> L-Histidine + 2 NADH + 2 H+ (R01158, EC 1.1.1.23). Catalysed by histidinol dehydrogenase: hisD.
* L-Leucine <=> 4-Methyl-2-oxopentanoate. L-Leucine + 2-Oxoglutarate <=> 4-Methyl-2-oxopentanoate + L-Glutamate (R01090, EC 2.6.1.42). Catalysed by branched-chain amino acid aminotransferase: HUE58_02765.

[Modules complete in this genome]
* Tryptophan biosynthesis, chorismate => tryptophan (M00023)
* Histidine biosynthesis, PRPP => histidine (M00026)
* Ornithine biosynthesis, glutamate => ornithine (M00028)
* Citrate cycle, first carbon oxidation, oxaloacetate => 2-oxoglutarate (M00010)
* Glycolysis, core module involving three-carbon compounds (M00002)
* PRPP biosynthesis, ribose-5P => PRPP (M00005)
* Proline biosynthesis, glutamate => proline (M00015)
* Lysine biosynthesis, succinyl-DAP pathway, aspartate => lysine (M00016)
* Leucine biosynthesis, 2-oxoisovalerate => 2-oxoisocaproate (M00432)
* Arginine biosynthesis, ornithine => arginine (M00844)
